FATTY ACID METABOLISM in an organism or community that the file does not name (part 4 of 7)
Subsystem of Reduced_model_CF_ZeLa_P8_Bio147 (LewisLabUCSD/iCHO3K), a genome-scale metabolic model of an organism or community that the file does not name. It holds 1278 reactions and 122 genes.

- CoA + O-dihomo-gamma-linolenyl-L-carnitine -> l-carnitine + dihomo-gamma-linolenyl coenzyme a in the mitochondrion. carnitine fatty-acyl transferase (Dihomo-gamma-linolenyl carnitine), encoded by Cpt2.
- h2o + CoA + NAD+ + FAD + dihomo-gamma-linolenyl coenzyme a -> acetyl-coa + H+ + NADH + FADH2 + gamma-linolenoyl-coa in the mitochondrion. Beta oxidation of fatty acid, encoded by (Acadvl or Acadl) and Hadha and Hadhb.
- FAD + dihomo-gamma-linolenyl coenzyme a -> FADH2 + (2E,8Z,11Z,14Z)-icosatetraenoyl-CoA(4-) in the mitochondrion. acyl-CoA dehydrogenase (n-6,C20:3), encoded by Acadl or Acadvl or Acad9.
- l-carnitine + 4,8 dimethylnonanoyl-coa <-> CoA + 4,8 dimethylnonanoyl carnitine in the cytosol. carnitine O-palmitoyltransferase, encoded by Cpt1c or Cpt1b or Cpt1a.
- l-carnitine + eicosatetranoyl coenzyme a <-> CoA + eicosatetranoyl carnitine in the cytosol. carnitine O-palmitoyltransferase, encoded by Cpt1c or Cpt1b or Cpt1a.
- eicosatetranoyl carnitine [cytosol] -> eicosatetranoyl carnitine [mitochondrion]. transport into the mitochondria (carnitine), encoded by Slc25a20.
- CoA + eicosatetranoyl carnitine -> l-carnitine + eicosatetranoyl coenzyme a in the mitochondrion. carnitine fatty-acyl transferase (eicosatetranoyl carnitine), encoded by Cpt2.
- FAD + eicosatetranoyl coenzyme a -> FADH2 + eicosa-2e,8z,11z,14z,17z-pentaenoyl-coa in the mitochondrion. acyl-CoA dehydrogenase (n-3,C20:4), encoded by Acadvl.
- h2o + eicosa-2e,8z,11z,14z,17z-pentaenoyl-coa <-> 3(s)-hydroxy-all-cis-8,11,14,17-eicosatetraenoyl-coa in the mitochondrion. 3-hydroxyacyl-CoA dehydratase (n-3,C20:4), encoded by Hadha.
- NAD+ + 3(s)-hydroxy-all-cis-8,11,14,17-eicosatetraenoyl-coa -> H+ + NADH + 3-oxo-eicosa-8,11,14,17-all-cis-tetraenoyl-coa in the mitochondrion. 3-hydroxyacyl-CoA dehydrogenase (n-3,C20:4), encoded by Hadha.
- CoA + 3-oxo-eicosa-8,11,14,17-all-cis-tetraenoyl-coa -> acetyl-coa + stearidonyl coenzyme a in the mitochondrion. acetyl-CoA C-acyltransferase (n-3,C20:4), encoded by Acaa2 or Hadhb.
- h2o + CoA + NAD+ + FAD + eicosatetranoyl coenzyme a -> acetyl-coa + H+ + NADH + FADH2 + stearidonyl coenzyme a in the mitochondrion. Beta Oxidation Fatty Acid, encoded by (Acadvl or Acadl) and Hadha and Hadhb.
- 9 h2o + 9 CoA + 9 NAD+ + 5 FAD + eicosatetranoyl coenzyme a -> 10 acetyl-coa + 9 H+ + 9 NADH + 5 FADH2 in the mitochondrion. Enoyl Coenzyme A Hydratase, encoded by Hsd17b10 or Acadvl or Acadl or Acadm or Echs1 or Hadhb or Acaa2 or Acad9.
- l-carnitine + succinyl coenzyme a <-> CoA + succinyl carnitine in the cytosol. Succ->C4Dcc, encoded by Cpt1a or Cpt1b or Cpt1c.
- l-carnitine + hexacosanoyl coa n c260coa c47h82n7o17p3s <-> CoA + hexacosanoyl carnitine in the cytosol. carnitine O-palmitoyltransferase, encoded by Cpt1c or Cpt1b or Cpt1a.
- hexacosanoyl carnitine [cytosol] -> hexacosanoyl carnitine [mitochondrion]. transport into the mitochondria (carnitine), encoded by Slc25a20.
- CoA + hexacosanoyl carnitine -> l-carnitine + hexacosanoyl-coa (n-c26:0coa) in the mitochondrion. carnitine transferase, encoded by Cpt2.
- CoA + Vaccenyl carnitine <-> l-carnitine + cis-vaccenoyl CoA in the cytosol. Carnitine O-Palmitoyltransferase, encoded by Cpt1a or Cpt1c or Cpt1b.
- CoA + nonadecanoylcarnitine <-> l-carnitine + nonadecanoyl coenzyme a in the cytosol. Carnitine O-Palmitoyltransferase, encoded by Cpt1a or Cpt1c or Cpt1b.
- atp c10h12n5o13p3 + CoA + nonadecanoic acid <-> amp c10h12n5o7p + diphosphate + nonadecanoyl coenzyme a in the cytosol. Long-Chain-Fatty-Acid Coenzyme A Ligase, encoded by Acsl4 or Acsbg1 or Acsl3 or Acsbg2 or Slc27a2 or Acsl1 or Acsl6 or Acsl5.
- h2o + nonadecanoyl coenzyme a -> H+ + CoA + nonadecanoic acid in the cytosol. Palmitoyl Coenzyme A Hydrolase, encoded by LOC100753222 or LOC100753824 or Acot7 or Baat or LOC100756541 or Them5 or Them4 or LOC100772859 or LOC100773433 or LOC118238884.
- H+ + malonyl coa c24h33n7o19p3s + nonadecanoyl coenzyme a -> co2 + CoA + 3-oxoheneicosanoyl coenzyme a in the cytosol. Very-Long-Chain 3-Oxoacyl Coenzyme A Synthase, encoded by Elovl5 or Elovl1 or Elovl4 or Elovl3 or Elovl7 or LOC100763438 or Elovl2.
- H+ + NADPH + 3-oxoheneicosanoyl coenzyme a -> NADP+ + 3-hydroxyheneicosanoyl coenzyme a in the cytosol. Very-Long-Chain 3-Oxoacyl Coenzyme A Reductase, encoded by Hsd17b12.
- 3-hydroxyheneicosanoyl coenzyme a -> h2o + (2e)-heneicosenoyl coenzyme a in the cytosol. Very-Long-Chain (3R)-3-Hydroxyacyl Coenzyme A Dehydratase, encoded by Hacd3 or Higd2a or Hacd1 or Hacd4 or Hacd2.
- H+ + NADPH + (2e)-heneicosenoyl coenzyme a -> NADP+ + heneicosanoyl coenzyme a in the cytosol. Very-Long-Chain Enoyl Coenzyme A Reductase, encoded by Tecr or Tecrl.
- atp c10h12n5o13p3 + CoA + heneicosanoic acid <-> amp c10h12n5o7p + diphosphate + heneicosanoyl coenzyme a in the cytosol. Long-Chain-Fatty-Acid Coenzyme A Ligase, encoded by Acsl4 or Acsbg1 or Acsl3 or Acsbg2 or Slc27a2 or Acsl1 or Acsl6 or Acsl5.
- h2o + heneicosanoyl coenzyme a -> H+ + CoA + heneicosanoic acid in the cytosol. Palmitoyl Coenzyme A Hydrolase, encoded by LOC100753222 or LOC100753824 or Acot7 or Baat or LOC100756541 or Them5 or Them4 or LOC100772859 or LOC100773433 or LOC118238884.
- CoA + heneicosanoylcarnitine <-> l-carnitine + heneicosanoyl coenzyme a in the cytosol. Carnitine O-Palmitoyltransferase, encoded by Cpt1a or Cpt1c or Cpt1b.
- l-carnitine + 13z-eicosenoyl coenzyme a <-> CoA + eicosenoylcarnitine(7) in the cytosol. Carnitine O-Palmitoyltransferase, encoded by Cpt1a or Cpt1c or Cpt1b.
- l-carnitine + 11-cis-eicosenoyl-coa <-> CoA + eicosenoylcarnitine(9) in the cytosol. Carnitine O-Palmitoyltransferase, encoded by Cpt1a or Cpt1c or Cpt1b.
- l-carnitine + 8z,11z-eicosadienoyl coenzyme a <-> CoA + 8z,11z-eicosadienoylcarnitine in the cytosol. Carnitine O-Palmitoyltransferase, encoded by Cpt1a or Cpt1c or Cpt1b.
- l-carnitine + 5z,8z,11z-eicosatrienoyl coenzyme a <-> CoA + 5z,8z,11z-eicosatrienoylcarnitine in the cytosol. Carnitine O-Palmitoyltransferase, encoded by Cpt1a or Cpt1c or Cpt1b.
- CoA + docosanoylcarnitine <-> l-carnitine + docosanoyl coenzyme a in the cytosol. Carnitine O-Palmitoyltransferase, encoded by Cpt1a or Cpt1c or Cpt1b.
- l-carnitine + Docosenoyl-CoA <-> CoA + docosenoylcarnitine in the cytosol. Carnitine O-Palmitoyltransferase, encoded by Cpt1a or Cpt1c or Cpt1b.
- CoA + octadecatrienoylcarnitine <-> l-carnitine + (9Z,12Z,15Z-Octadecatrienoyl) coenzyme A in the cytosol. Carnitine O-Palmitoyltransferase, encoded by Cpt1a or Cpt1c or Cpt1b.
- l-carnitine + 11z,14z,17z-eicosatrienoyl coenzyme a <-> CoA + 11z,14z,17z-eicosatrienoylcarnitine in the cytosol. Carnitine O-Palmitoyltransferase, encoded by Cpt1a or Cpt1c or Cpt1b.
- l-carnitine + 13z,16z,19z-docosatrienoyl coenzyme a <-> CoA + 13z,16z,19z-docosatrienoylcarnitine in the cytosol. Carnitine O-Palmitoyltransferase, encoded by Cpt1a or Cpt1c or Cpt1b.
- l-carnitine + all-cis-10,13,16,19-docosatetraenoyl-coa <-> CoA + 10z,13z,16z,19z-docosatetraenoylcarnitine in the cytosol. Carnitine O-Palmitoyltransferase, encoded by Cpt1a or Cpt1c or Cpt1b.
- l-carnitine + cis,cis,cis-10,13,16-docosatrienoyl-coa <-> CoA + 10z,13z,16z-docosatrienoylcarnitine in the cytosol. Carnitine O-Palmitoyltransferase, encoded by Cpt1a or Cpt1c or Cpt1b.
- l-carnitine + heptadecanoyl coa <-> CoA + heptadecanoyl carnitine in the cytosol. carnitine fatty-acyl transferase, encoded by Cpt1c or Cpt1b or Cpt1a.
- heptadecanoyl carnitine [cytosol] -> heptadecanoyl carnitine [mitochondrion]. heptadecanoate transport into the mitochondria, encoded by Slc25a20.
- CoA + heptadecanoyl carnitine -> l-carnitine + heptadecanoyl coa in the mitochondrion. heptadecanoate transport into the mitochondria, encoded by Cpt2.
- FAD + heptadecanoyl coa -> FADH2 + (2e)-heptadecenoyl-coa in the mitochondrion. acyl-CoA dehydrogenase (n-C17:0), encoded by Acadm or Acadl or Acadvl or Acad9.
- h2o + (2e)-heptadecenoyl-coa -> 3-hydroxyheptadecanoyl-coa in the mitochondrion. 3-hydroxyacyl-CoA dehydratase (n-C17:0), encoded by Hadha or Echs1.
- NAD+ + 3-hydroxyheptadecanoyl-coa -> H+ + NADH + 3-oxoheptadecanoyl-coa in the mitochondrion. 3-hydroxyacyl-CoA dehydrogenase (n-C17:0), encoded by Hsd17b10 or Hadha or Hadh.
- CoA + 3-oxoheptadecanoyl-coa -> acetyl-coa + pentadecanoyl coenzyme a in the mitochondrion. acetyl-CoA C-acyltransferase (n-C17:0), encoded by Acaa2 or Hadhb.
- FAD + pentadecanoyl coenzyme a -> FADH2 + (2e)-pentadecenoyl coenzyme a in the mitochondrion. acyl-CoA dehydrogenase (n-C15:0), encoded by Acadm or Acadl or Acadvl or Acad9.
- h2o + (2e)-pentadecenoyl coenzyme a -> 3-hydroxypentadecanoyl coenzyme a in the mitochondrion. 3-hydroxyacyl-CoA dehydratase (n-C15:0), encoded by Hadha.
- NAD+ + 3-hydroxypentadecanoyl coenzyme a -> H+ + NADH + 3-oxoisopentadecanoyl-CoA(4-) in the mitochondrion. 3-hydroxyacyl-CoA dehydrogenase (n-C15:0), encoded by Hadha or Hadh.
- CoA + 3-oxoisopentadecanoyl-CoA(4-) -> acetyl-coa + tridecanoyl coenzyme a in the mitochondrion. acetyl-CoA C-acyltransferase (n-C15:0), encoded by Hadha or Hadhb or Acaa2.
- FAD + tridecanoyl coenzyme a -> FADH2 + (2e)-tridecenoyl-coa in the mitochondrion. acyl-CoA dehydrogenase (n-C13:0), encoded by Acadm or Acadl or Acadvl or Acad9.
- h2o + (2e)-tridecenoyl-coa -> 3-hydroxytridecanoyl-coa in the mitochondrion. 3-hydroxyacyl-CoA dehydratase (n-C13:0), encoded by Hadha or Echs1.
- NAD+ + 3-hydroxytridecanoyl-coa -> H+ + NADH + 3-oxotridecanoyl-coa in the mitochondrion. 3-hydroxyacyl-CoA dehydrogenase (n-C13:0), encoded by Hsd17b10 or Hadha or Hadh.
- CoA + 3-oxotridecanoyl-coa -> acetyl-coa + undecanoyl coenzyme a in the mitochondrion. acetyl-CoA C-acyltransferase (n-C13:0), encoded by Hadha or Hadhb or Acaa2.
- FAD + undecanoyl coenzyme a -> FADH2 + (2e)-undecenoyl-coa in the mitochondrion. acyl-CoA dehydrogenase (n-C11:0), encoded by Acadm or Acadl or Acadvl or Acad9.
- h2o + (2e)-undecenoyl-coa -> 3-hydroxyundecanoyl-coa in the mitochondrion. 3-hydroxyacyl-CoA dehydratase (n-C11:0), encoded by Hadha or Echs1.
- NAD+ + 3-hydroxyundecanoyl-coa -> H+ + NADH + 3-oxoundecanoyl-coa in the mitochondrion. 3-hydroxyacyl-CoA dehydrogenase (n-C11:0), encoded by Hsd17b10 or Hadha or Hadh.
- CoA + 3-oxoundecanoyl-coa -> acetyl-coa + nonanoyl coenzyme a in the mitochondrion. acetyl-CoA C-acyltransferase (n-C11:0), encoded by Acaa2 or Hadhb.
- FAD + nonanoyl coenzyme a -> FADH2 + (2e)-nonenoyl-coa in the mitochondrion. acyl-CoA dehydrogenase (n-C9:0), encoded by Acadm or Acadl or Acadvl or Acad9.
- h2o + (2e)-nonenoyl-coa -> (3R)-hydroxynonanoyl-CoA in the mitochondrion. 3-hydroxyacyl-CoA dehydratase (n-C9:0), encoded by Hadha.
- NAD+ + (3R)-hydroxynonanoyl-CoA -> H+ + NADH + 3-oxononanoyl-coa in the mitochondrion. 3-hydroxyacyl-CoA dehydrogenase (n-C9:0), encoded by Hadha or Hadh.
- CoA + 3-oxononanoyl-coa -> acetyl-coa + heptanoyl coenzyme a in the mitochondrion. acetyl-CoA C-acyltransferase (n-C9:0), encoded by Acaa2 or Hadhb.
- FAD + heptanoyl coenzyme a -> FADH2 + (2e)-heptenoyl-coa in the mitochondrion. acyl-CoA dehydrogenase (n-C7:0), encoded by Acadm or Acadl or Acadvl or Acad9.
- h2o + (2e)-heptenoyl-coa -> 3-hydroxyheptanoyl-coa in the mitochondrion. 3-hydroxyacyl-CoA dehydratase (n-C7:0), encoded by Hadha.
- NAD+ + 3-hydroxyheptanoyl-coa -> H+ + NADH + 3-oxoheptanoyl-coa in the mitochondrion. 3-hydroxyacyl-CoA dehydrogenase (n-C7:0), encoded by Hadha or Hadh.
- CoA + 3-oxoheptanoyl-coa -> acetyl-coa + pentanoyl coenzyme a in the mitochondrion. acetyl-CoA C-acyltransferase (n-C7:0), encoded by Acaa2 or Hadhb.
- FAD + pentanoyl coenzyme a -> FADH2 + (2e)-pentenoyl-coa in the mitochondrion. acyl-CoA dehydrogenase (n-C5:0), encoded by Acadm or Acadl or Acadvl or Acad9.
- h2o + (2e)-pentenoyl-coa -> (S)-3-hydroxypentanoyl-CoA in the mitochondrion. 3-hydroxyacyl-CoA dehydratase (n-C5:0), encoded by Hadha.
- NAD+ + (S)-3-hydroxypentanoyl-CoA -> H+ + NADH + 3-oxopentanoyl-coa in the mitochondrion. 3-hydroxyacyl-CoA dehydrogenase (n-C5:0), encoded by Hadha or Hadh.
- CoA + 3-oxopentanoyl-coa -> acetyl-coa + propanoyl-coa in the mitochondrion. acetyl-CoA C-acyltransferase (n-C5:0), encoded by Acaa2 or Hadhb.
- CoA + 3-oxo-(2s)-methylisocapryloyl coenzyme a <-> propanoyl-coa + 4-methyl-pentanoyl coenzyme a in the mitochondrion. Acetyl Coenzyme A C-Acyltransferase, encoded by Scp2.
- FAD + 4-methyl-pentanoyl coenzyme a <-> FADH2 + 4-methyl-trans-2-pentenoyl coenzyme a in the mitochondrion. RE3186M, encoded by Acadm or Acadl or Acadsb or Acad11.
- h2o + 4-methyl-trans-2-pentenoyl coenzyme a <-> 3(s)-hydroxy-4-methyl-pentanoyl-coa in the mitochondrion. 3-hydroxyacyl-CoA dehydratase (methyl-pentanoyl-CoA), encoded by Hadha.
- NAD+ + 3(s)-hydroxy-4-methyl-pentanoyl-coa -> H+ + NADH + 3-oxo-4-methyl-pentanoyl-coa in the mitochondrion. 3-hydroxyacyl-CoA dehydrogenase (methyl-pentanoyl-CoA), encoded by Hadha.
- CoA + 3-oxo-4-methyl-pentanoyl-coa -> acetyl-coa + isobutyryl-coa in the mitochondrion. acetyl-CoA C-acyltransferase (methyl-pentanoyl-CoA), encoded by Acaa2 or Hadhb.
- h2o + 4-methyl-trans-2-pentenoyl coenzyme a <-> 3(s)-hydroxy-4-methyl-pentanoyl coenzyme a in the mitochondrion. Enoyl Coenzyme A Hydratase, encoded by Echs1 or Hadha or Ehhadh.
- NAD+ + 3(s)-hydroxy-4-methyl-pentanoyl coenzyme a <-> H+ + NADH + 3-oxo-4-methyl-pentanoyl coenzyme a in the mitochondrion. 3-Hydroxyacyl Coenzyme A Dehydrogenase, encoded by Hadha or Ehhadh or Hadh or Hsd17b10 or Hadhb.
- h2o + CoA + NAD+ + FAD + heptadecanoyl coa -> acetyl-coa + H+ + NADH + FADH2 + pentadecanoyl coenzyme a in the mitochondrion. Beta oxidation of long chain fatty acid (odd chain), encoded by (Acadl or Acadvl or Acad9) and Hadha and Hadhb.
- FAD + heptadecanoyl coa -> FADH2 + trans-2-heptadecenoyl-CoA(4-) in the mitochondrion. Dehydrogenation of Heptadecanoyl Coa, encoded by Acadl.
- h2o + trans-2-heptadecenoyl-CoA(4-) -> CoA + H+ + trans-delta-2-heptadecanoic acid in the mitochondrion. Hydrolysis of Heptadecenoyl Coa, encoded by LOC100753522 or Acot7 or LOC100761464 or Acot13.
- l-carnitine + Lignoceroyl coenzyme A <-> CoA + Tetracosanoyl-carnitine in the cytosol. carnitine O-palmitoyltransferase, encoded by Cpt1c or Cpt1b or Cpt1a.
- Tetracosanoyl-carnitine [cytosol] -> Tetracosanoyl-carnitine [mitochondrion]. transport into the mitochondria (carnitine), encoded by Slc25a20.
- CoA + Tetracosanoyl-carnitine -> l-carnitine + Lignoceroyl coenzyme A in the mitochondrion. transport into the mitochondria (carnitine), encoded by Cpt2.
- h2o + Lignoceroyl coenzyme A <-> CoA + H+ + lignocerate; tetracosanoic acid in the mitochondrion. RE0579, encoded by LOC100772859 or Acot7.
- l-carnitine + 6Z,9Z-octadecadienoyl-CoA <-> CoA + linoelaidyl carnitine in the cytosol. carnitine O-palmitoyltransferase, encoded by Cpt1b or Cpt1a or Cpt1c.
- linoelaidyl carnitine [cytosol] -> linoelaidyl carnitine [mitochondrion]. transport into the mitochondria (carnitine), encoded by Slc25a20.
- CoA + linoelaidyl carnitine -> l-carnitine + 6Z,9Z-octadecadienoyl-CoA in the mitochondrion. carnitine transferase, encoded by Cpt2.
- FAD + 6Z,9Z-octadecadienoyl-CoA -> FADH2 + trans,trans,trans-2,9,12-octadecatrienoyl-coa in the mitochondrion. acyl-CoA dehydrogenase (n-6,C18:2), encoded by Acadm or Acadl or Acadvl or Acad9.
- h2o + trans,trans,trans-2,9,12-octadecatrienoyl-coa -> (3S)-3-Hydroxylinoleoyl-CoA in the mitochondrion. 3-hydroxyacyl-CoA dehydratase (n-6,C18:2), encoded by Hadha.
- NAD+ + (3S)-3-Hydroxylinoleoyl-CoA -> H+ + NADH + 3-oxo-(9E,12E)-octadecadienoyl-CoA in the mitochondrion. 3-hydroxyacyl-CoA dehydrogenase (n-6,C18:2), encoded by Hsd17b10 or Hadha or Hadh.
- CoA + 3-oxo-(9E,12E)-octadecadienoyl-CoA -> acetyl-coa + trans7,10-hexadecadienoyl coenzyme a in the mitochondrion. acetyl-CoA C-acyltransferase (n-6,C18:2), encoded by Acaa2 or Hadhb.
- FAD + trans7,10-hexadecadienoyl coenzyme a -> FADH2 + trans,trans,trans-2,7,10-hexadecatrienoyl-coa in the mitochondrion. acyl-CoA dehydrogenase (n-6,C16:2), encoded by Acadm or Acadl or Acadvl or Acad9.
- h2o + trans,trans,trans-2,7,10-hexadecatrienoyl-coa -> (S)-3-Hydroxy-7Z,10Z-Hexadecadienoyl-CoA in the mitochondrion. 3-hydroxyacyl-CoA dehydratase (n-6,C16:2), encoded by Hadha.
- NAD+ + (S)-3-Hydroxy-7Z,10Z-Hexadecadienoyl-CoA -> H+ + NADH + 3-Oxo-7Z,10Z-Hexadecadienoyl-CoA in the mitochondrion. 3-hydroxyacyl-CoA dehydrogenase (n-6,C16:2), encoded by Hsd17b10 or Hadha or Hadh.
- CoA + 3-Oxo-7Z,10Z-Hexadecadienoyl-CoA -> acetyl-coa + trans5,8tetradecadienoyl coenzyme a in the mitochondrion. acetyl-CoA C-acyltransferase (n-6,C16:2), encoded by Acaa2 or Hadhb.
- FAD + trans5,8tetradecadienoyl coenzyme a -> FADH2 + trans,trans,trans-2,5,8-tetradecatrienoyl-coa in the mitochondrion. acyl-CoA dehydrogenase (n-6,C14:2), encoded by Acadm or Acadl or Acadvl or Acad9.
- h2o + trans,trans,trans-2,5,8-tetradecatrienoyl-coa -> (S)-3-hydroxy-(5E,8E)-tetradecadienoyl-CoA in the mitochondrion. 3-hydroxyacyl-CoA dehydratase (n-6,C14:2), encoded by Hadha.
- NAD+ + (S)-3-hydroxy-(5E,8E)-tetradecadienoyl-CoA -> H+ + NADH + (S)-3-hydroxy-(5E,8E)-tetradecadienoyl-CoA in the mitochondrion. 3-hydroxyacyl-CoA dehydrogenase (n-6,C14:2), encoded by Hsd17b10 or Hadha or Hadh.
- CoA + (S)-3-hydroxy-(5E,8E)-tetradecadienoyl-CoA -> acetyl-coa + trans 3,6 dodecadienoyl coenzyme a in the mitochondrion. acetyl-CoA C-acyltransferase (n-6,C14:2), encoded by Acaa2 or Hadhb.
- trans 3,6 dodecadienoyl coenzyme a <-> trans 2,6 dodecadienoyl coenzyme a in the mitochondrion. Dodecenoyl-CoA isomerase (n-6,C12:2), encoded by Eci1.
- h2o + trans 2,6 dodecadienoyl coenzyme a -> (3s)-3-hydroxydodec-cis-6-enoyl-coa in the mitochondrion. 3-hydroxyacyl-CoA dehydratase (n-6,C12:1), encoded by Hadha.
- NAD+ + (3S)-3-Hydroxylinoleoyl-CoA -> H+ + NADH + 3-oxolinoleoyl-coa; 3-oxo-(9z,12z)-9,12-octadecadienoyl coa in the mitochondrion. 3-hydroxyacyl-CoA dehydrogenase (n-6,C18:2), encoded by Hadha.
- CoA + 3-oxolinoleoyl-coa; 3-oxo-(9z,12z)-9,12-octadecadienoyl coa -> acetyl-coa + cis,cis-palmito-7,10-dienoyl coenzyme a in the mitochondrion. acetyl-CoA C-acyltransferase (n-6,C18:2), encoded by Acaa2 or Hadhb.
- h2o + CoA + NAD+ + FAD + cis,cis-palmito-7,10-dienoyl coenzyme a -> acetyl-coa + H+ + NADH + FADH2 + cis,cis-myristo-5,8-dienoyl coenzyme a in the mitochondrion. Beta oxidation of fatty acid, encoded by (Acadvl or Acadl) and Hadha and Hadhb.
- FAD + cis,cis-palmito-7,10-dienoyl coenzyme a -> FADH2 + trans,cis,cis-2,7,10-hexadecatrienoyl-coa in the mitochondrion. acyl-CoA dehydrogenase (n-6,C16:2), encoded by Acadl or Acadvl or Acad9.
- h2o + trans,cis,cis-2,7,10-hexadecatrienoyl-coa <-> (3S)-3-Hydroxy-cis,cis-palmito-7,10-dienoyl-CoA in the mitochondrion. 3-hydroxyacyl-CoA dehydratase (n-6,C16:2), encoded by Hadha.
- NAD+ + (3S)-3-Hydroxy-cis,cis-palmito-7,10-dienoyl-CoA -> H+ + NADH + 3-oxo-(7Z,10Z)-hexadecadienoyl-CoA in the mitochondrion. 3-hydroxyacyl-CoA dehydrogenase (n-6,C16:2), encoded by Hadha.
- CoA + 3-oxo-(7Z,10Z)-hexadecadienoyl-CoA -> acetyl-coa + cis,cis-myristo-5,8-dienoyl coenzyme a in the mitochondrion. acetyl-CoA C-acyltransferase (n-6,C16:2), encoded by Acaa2 or Hadhb.
- 8 h2o + 8 CoA + 8 NAD+ + 6 FAD + 6Z,9Z-octadecadienoyl-CoA -> 9 acetyl-coa + 8 H+ + 8 NADH + 6 FADH2 in the mitochondrion. Enoyl Coenzyme A Hydratase, encoded by Hsd17b10 or Acadvl or Acadl or Acadm or Echs1 or Hadhb or Acaa2 or Acad9.
- l-carnitine + linoleic coenzyme a <-> CoA + linoleyl carnitine in the cytosol. Palmitoyl-CoA:L-carnitine O-palmitoyltransferase Fatty acid metabolism EC:2.3.1.21, encoded by Cpt1c or Cpt1b or Cpt1a.
- linoleyl carnitine [cytosol] -> linoleyl carnitine [mitochondrion]. transport into the mitochondria (carnitine), encoded by Slc25a20.
- l-carnitine + (9Z,12Z,15Z-Octadecatrienoyl) coenzyme A <-> CoA + alpha-linolenyl carnitine in the cytosol. carnitine O-palmitoyltransferase, encoded by Cpt1c or Cpt1b or Cpt1a.
- alpha-linolenyl carnitine [cytosol] -> alpha-linolenyl carnitine [mitochondrion]. transport into the mitochondria (carnitine), encoded by Slc25a20.
- CoA + alpha-linolenyl carnitine -> l-carnitine + (9Z,12Z,15Z-Octadecatrienoyl) coenzyme A in the mitochondrion. carnitine transferase, encoded by Cpt2.
- h2o + (9Z,12Z,15Z-Octadecatrienoyl) coenzyme A <-> (S)-3-hyroxy-(9Z,12Z,15Z)-octadecatrienoyl-CoA in the mitochondrion. 3-hydroxyacyl-CoA dehydratase (n-3,C18:3), encoded by Hadha.
- NAD+ + (S)-3-hyroxy-(9Z,12Z,15Z)-octadecatrienoyl-CoA -> H+ + NADH + 3-oxo-(9Z,12Z,15Z)-octadecatrienoyl-CoA in the mitochondrion. 3-hydroxyacyl-CoA dehydrogenase (n-3,C18:3), encoded by Hadha.
- CoA + 3-oxo-(9Z,12Z,15Z)-octadecatrienoyl-CoA -> acetyl-coa + (7Z,10Z,13Z)-hexadecatrienoyl-CoA in the mitochondrion. acetyl-CoA C-acyltransferase (n-3,C18:3), encoded by Acaa2 or Hadhb.
- FAD + (7Z,10Z,13Z)-hexadecatrienoyl-CoA -> FADH2 + 2,7,10,13-hexadecatetraenoyl coenzyme a in the mitochondrion. acyl-CoA dehydrogenase (n-3,C16:3), encoded by Acadl or Acadvl or Acad9.
- h2o + 2,7,10,13-hexadecatetraenoyl coenzyme a <-> (S)-3-hydroxy-(7Z,10Z,13Z)-hexadecatrienoyl-CoA in the mitochondrion. 3-hydroxyacyl-CoA dehydratase (n-3,C16:3), encoded by Hadha.
- NAD+ + (S)-3-hydroxy-(7Z,10Z,13Z)-hexadecatrienoyl-CoA -> H+ + NADH + 3-oxo-(7Z,10Z,13Z)-hexadecatrienoyl-CoA in the mitochondrion. 3-hydroxyacyl-CoA dehydrogenase (n-3,C16:3), encoded by Hadha.
- CoA + 3-oxo-(7Z,10Z,13Z)-hexadecatrienoyl-CoA -> acetyl-coa + cis,cis,cis-5,8,11-tetradecatrienoyl-coa in the mitochondrion. acetyl-CoA C-acyltransferase (n-3,C16:3), encoded by Acaa2 or Hadhb.
- FAD + cis,cis,cis-5,8,11-tetradecatrienoyl-coa -> FADH2 + (2Z,5Z,8Z,11Z)-tetradecatetraenoyl-CoA in the mitochondrion. acyl-CoA dehydrogenase (n-3,C14:3), encoded by Acadm or Acadl.
- h2o + (2Z,5Z,8Z,11Z)-tetradecatetraenoyl-CoA <-> (S)-3-hydroxy-(5Z,8Z,11Z)-tetradecatrienoyl-CoA in the mitochondrion. 3-hydroxyacyl-CoA dehydratase (n-3,C14:3), encoded by Hadha.
- NAD+ + (S)-3-hydroxy-(5Z,8Z,11Z)-tetradecatrienoyl-CoA -> H+ + NADH + 3-oxo-(5Z,8Z,11Z)-tetradecatrienoyl-CoA in the mitochondrion. 3-hydroxyacyl-CoA dehydrogenase (n-3,C14:3), encoded by Hadha.
- CoA + 3-oxo-(5Z,8Z,11Z)-tetradecatrienoyl-CoA -> acetyl-coa + cis,cis,cis-3,6,9-dodecatrienoyl-coa in the mitochondrion. acetyl-CoA C-acyltransferase (n-3,C14:3), encoded by Acaa2 or Hadhb.
- cis,cis,cis-3,6,9-dodecatrienoyl-coa <-> (2e,6z,9z)-dodecatrienoyl-coa in the mitochondrion. Dodecenoyl-CoA isomerase (n-3,C12:3), encoded by Eci2 or Eci1.
- h2o + (2e,6z,9z)-dodecatrienoyl-coa <-> (S)-3-hydroxy-(6Z,9Z)-dodecadienoyl-CoA in the mitochondrion. 3-hydroxyacyl-CoA dehydratase (n-3,C12:3), encoded by Hadha.
- NAD+ + (S)-3-hydroxy-(6Z,9Z)-dodecadienoyl-CoA -> H+ + NADH + (S)-3-hydroxy-(6Z,9Z)-dodecadienoyl-CoA in the mitochondrion. 3-hydroxyacyl-CoA dehydrogenase (n-3,C12:3), encoded by Hadha.
- CoA + (S)-3-hydroxy-(6Z,9Z)-dodecadienoyl-CoA -> acetyl-coa + (4z,7z)-decadienoyl-coa in the mitochondrion. acetyl-CoA C-acyltransferase (n-3,C12:3), encoded by Acaa2 or Hadhb.
- FAD + (4z,7z)-decadienoyl-coa -> FADH2 + 2-trans-4-cis-7-cis-decatrienoyl-coa in the mitochondrion. acyl-CoA dehydrogenase (n-3,C10:2), encoded by Acadl or Acadvl or Acad9.
- H+ + NADPH + 2-trans-4-cis-7-cis-decatrienoyl-coa <-> NADP+ + (3z,7z)-decadienoyl-coa in the mitochondrion. 2,4 Dienoyl-CoA reductase (n-3,C10:2), encoded by Decr1.
- 2-trans-7-cis-decadienoyl-coa <-> (3z,7z)-decadienoyl-coa in the mitochondrion. Dodecenoyl-CoA isomerase (n-3,C10:2), encoded by Eci2 or Eci1.
- 8 h2o + 8 CoA + 8 NAD+ + 5 FAD + (9Z,12Z,15Z-Octadecatrienoyl) coenzyme A -> 9 acetyl-coa + 8 H+ + 8 NADH + 5 FADH2 in the mitochondrion. Enoyl Coenzyme A Hydratase, encoded by Hsd17b10 or Acadvl or Acadl or Acadm or Echs1 or Hadhb or Acaa2 or Acad9.
- l-carnitine + gamma-linolenoyl-coa <-> CoA + gamma-linolenyl carnitine in the cytosol. carnitine O-palmitoyltransferase, encoded by Cpt1c or Cpt1b or Cpt1a.
- gamma-linolenyl carnitine [cytosol] -> gamma-linolenyl carnitine [mitochondrion]. transport into the mitochondria (carnitine), encoded by Slc25a20.
- CoA + gamma-linolenyl carnitine -> l-carnitine + gamma-linolenoyl-coa in the mitochondrion. carnitine transferase, encoded by Cpt2.
- l-carnitine + nervonyl coenzyme a <-> CoA + nervonyl carnitine; cis-15-tetracosenoyl carnitin 24:1 cis, in the cytosol. carnitine O-palmitoyltransferase, encoded by Cpt1c or Cpt1b or Cpt1a.
- nervonyl carnitine; cis-15-tetracosenoyl carnitin 24:1 cis, [cytosol] -> nervonyl carnitine; cis-15-tetracosenoyl carnitin 24:1 cis, [mitochondrion]. transport into the mitochondria (carnitine), encoded by Slc25a20.
- CoA + nervonyl carnitine; cis-15-tetracosenoyl carnitin 24:1 cis, -> l-carnitine + nervonyl coa; (z)-tetracos-15-enoyl coa in the mitochondrion. carnitine transferase, encoded by Cpt2.
- l-carnitine + cis-vaccenoyl CoA <-> CoA + 11-octadecenoyl carnitine in the cytosol. transport of 11-octadecenoyl carnitine into the mitochondrial matrix, encoded by Cpt1a or Cpt1b or Cpt1c.
- 11-octadecenoyl carnitine [cytosol] <-> 11-octadecenoyl carnitine [mitochondrion]. transport of 11-octadecenoyl carnitine into the mitochondrial matrix, encoded by Slc25a20.
- CoA + 11-octadecenoyl carnitine -> l-carnitine + cis-vaccenoyl CoA in the mitochondrion. transport of 11-octadecenoyl carnitine into the mitochondrial matrix, encoded by Cpt2.
- FAD + cis-vaccenoyl CoA -> FADH2 + (2E,9Z)-octadecadienoyl-CoA(4-) in the mitochondrion. acyl-CoA dehydrogenase (n-c18:1(n-7)), encoded by Acadm or Acadl or Acadvl or Acad9.
- h2o + cis-vaccenoyl CoA -> CoA + H+ + trans-vaccenate in the mitochondrion. acyl-coenzyme A thioesterase (n-C18:1CoA), encoded by Acot7 or Acot11 or Acot13 or Them4 or Them5.
- h2o + CoA + NAD+ + FAD + cis-vaccenoyl CoA -> acetyl-coa + H+ + NADH + FADH2 + 9e-hexadecenoyl coenzyme a in the mitochondrion. Beta oxidation fatty acid, encoded by (Acadl or Acadvl) and Hadha and Hadhb.
- h2o + CoA + NAD+ + FAD + 9e-hexadecenoyl coenzyme a -> acetyl-coa + H+ + NADH + FADH2 + cis-7-tetradecenoyl-CoA in the mitochondrion. Beta oxidation fatty acid, encoded by (Acadvl or Acadl) and Hadha and Hadhb.
- h2o + CoA + NAD+ + FAD + cis-vaccenoyl CoA -> acetyl-coa + H+ + NADH + FADH2 + hexadec-2-enoyl-CoA in the mitochondrion. Fatty Acid Beta Oxidation (C18:1->C16:1), Mitochondrial, encoded by (Acadl or Acadvl) and Hadha and Hadhb.
- l-carnitine + pentadecanoyl coenzyme a <-> CoA + pendtadenoyl carnitine in the cytosol. carnitine fatty-acyl transferase, encoded by Cpt1a or Cpt1b or Cpt1c.
- pendtadenoyl carnitine [cytosol] -> pendtadenoyl carnitine [mitochondrion]. pentadecanoate transport into the mitochondria, encoded by Slc25a20.
- CoA + pendtadenoyl carnitine -> l-carnitine + pentadecanoyl coenzyme a in the mitochondrion. pentadecanoate transport into the mitochondria, encoded by Cpt2.
- H+ + l-carnitine + malonyl coa c24h33n7o19p3s <-> CoA + Malonylcarnitine in the cytosol. Malonylcoa->Malonylcarnitine, encoded by Cpt1b or Cpt1a or Cpt1c or Cpt2.
- l-carnitine + rtotal2coa c <-> CoA + rtotal2crn in the cytosol. carnitine fatty-acyl transferase, encoded by Cpt1c or Cpt1b or Cpt1a.
- rtotal2crn [cytosol] -> rtotal2crn [mitochondrion]. R group transport into the mitochondria, encoded by Slc25a20.
- CoA + rtotal2crn -> l-carnitine + rtotal2coa in the mitochondrion. R group transport into the mitochondria, encoded by Cpt2.
- l-carnitine + rtotal3coa c <-> CoA + rtotal3crn c in the cytosol. carnitine fatty-acyl transferase, encoded by Cpt1c or Cpt1b or Cpt1a.
- rtotal3crn c [cytosol] -> rtotal3crn c [mitochondrion]. R group transport into the mitochondria, encoded by Slc25a20.
- CoA + rtotal3crn c -> l-carnitine + rtotal3coa c in the mitochondrion. R group transport into the mitochondria, encoded by Cpt2.
- rtotalcoa c + l-carnitine <-> CoA + rtotalcrn in the cytosol. carnitine fatty-acyl transferase, encoded by Cpt1c or Cpt1b or Cpt1a.
- rtotalcrn [cytosol] -> rtotalcrn [mitochondrion]. R group transport into the mitochondria, encoded by Slc25a20.
- CoA + rtotalcrn -> l-carnitine + rtotalcoa in the mitochondrion. R group transport into the mitochondria, encoded by Cpt2.
- l-carnitine + stearidonyl coenzyme a <-> CoA + stearidonyl carnitine in the cytosol. carnitine O-palmitoyltransferase, encoded by Cpt1c or Cpt1b or Cpt1a.
- stearidonyl carnitine [cytosol] -> stearidonyl carnitine [mitochondrion]. transport into the mitochondria (carnitine), encoded by Slc25a20.
- CoA + stearidonyl carnitine -> l-carnitine + stearidonyl coenzyme a in the mitochondrion. carnitine transferase, encoded by Cpt2.
- l-carnitine + tetracosapentaenoyl coenzyme a, n-3 <-> CoA + tetracosapentaenoyl carnitine 3 in the cytosol. carnitine O-palmitoyltransferase, encoded by Cpt1c or Cpt1b or Cpt1a.
- tetracosapentaenoyl carnitine 3 [cytosol] -> tetracosapentaenoyl carnitine 3 [mitochondrion]. transport into the mitochondria (carnitine), encoded by Slc25a20.
- CoA + tetracosapentaenoyl carnitine 3 -> l-carnitine + tetracosapentaenoyl coenzyme a, n-3 in the mitochondrion. carnitine transferase, encoded by Cpt2.
- l-carnitine + tetracosapentaenoyl coenzyme a, n-6 <-> CoA + tetracosapentaenoyl carnitine 6 in the cytosol. carnitine O-palmitoyltransferase, encoded by Cpt1c or Cpt1b or Cpt1a.
- tetracosapentaenoyl carnitine 6 [cytosol] -> tetracosapentaenoyl carnitine 6 [mitochondrion]. transport into the mitochondria (carnitine), encoded by Slc25a20.
- CoA + tetracosapentaenoyl carnitine 6 -> l-carnitine + tetracosapentaenoyl coenzyme a, n-6 in the mitochondrion. carnitine transferase, encoded by Cpt2.
- FAD + tetracosapentaenoyl coenzyme a, n-6 -> FADH2 + (6Z,9Z,12Z,15Z)-tetracosahexaenoyl-CoA in the mitochondrion. acyl-CoA dehydrogenase (n-6,C24:5), encoded by Acadvl.
- h2o + (6Z,9Z,12Z,15Z)-tetracosahexaenoyl-CoA <-> (S)-3-hydroxy-(6Z,9Z,12Z,15Z,18Z)-tetracosapentaenoyl-CoA in the mitochondrion. 3-hydroxyacyl-CoA dehydratase (n-6,C24:5), encoded by Hadha.
- NAD+ + (S)-3-hydroxy-(6Z,9Z,12Z,15Z,18Z)-tetracosapentaenoyl-CoA -> H+ + NADH + (6Z,9Z,12Z,15Z,18Z)-3-oxotetracosapentaenoyl-CoA(4-) in the mitochondrion. 3-hydroxyacyl-CoA dehydrogenase (n-6,C24:5), encoded by Hadha.
- CoA + (6Z,9Z,12Z,15Z,18Z)-3-oxotetracosapentaenoyl-CoA(4-) -> acetyl-coa + docosa-4,7,10,13,16-pentaenoyl coenzyme a in the mitochondrion. acetyl-CoA C-acyltransferase (n-6,C24:5), encoded by Acaa2 or Hadhb.
- l-carnitine + tetracosatetraenoyl coenzyme a <-> CoA + tetracosatetraenoyl carnitine in the cytosol. carnitine O-palmitoyltransferase, encoded by Cpt1c or Cpt1b or Cpt1a.
- tetracosatetraenoyl carnitine [cytosol] -> tetracosatetraenoyl carnitine [mitochondrion]. transport into the mitochondria (carnitine), encoded by Slc25a20.
- CoA + tetracosatetraenoyl carnitine -> l-carnitine + tetracosatetraenoyl coenzyme a in the mitochondrion. carnitine transferase, encoded by Cpt2.
- FAD + tetracosatetraenoyl coenzyme a -> FADH2 + 2-trans-9,12,15,18-all-cis-tetracosapentaenoyl-coa in the mitochondrion. acyl-CoA dehydrogenase (n-6,C24:4), encoded by Acadvl.
- h2o + 2-trans-9,12,15,18-all-cis-tetracosapentaenoyl-coa <-> 3(s)-hydroxy-tetracosa-12,15,18,21-all-cis-tetraenoyl-coa in the mitochondrion. 3-hydroxyacyl-CoA dehydratase (n-6,C24:4), encoded by Hadha.
- NAD+ + 3(s)-hydroxy-tetracosa-12,15,18,21-all-cis-tetraenoyl-coa -> H+ + NADH + 3-oxo-tetracosa-9,12,15,18-all-cis-tetraenoyl-coa in the mitochondrion. 3-hydroxyacyl-CoA dehydrogenase (n-6,C24:4), encoded by Hadha.
- CoA + 3-oxo-tetracosa-9,12,15,18-all-cis-tetraenoyl-coa -> acetyl-coa + adrenyl coenzyme a in the mitochondrion. acetyl-CoA C-acyltransferase (n-6,C24:4), encoded by Acaa2 or Hadhb.
- l-carnitine + timnodonyl coenzyme a <-> CoA + O-timnodonyl-L-carnitine in the cytosol. carnitine O-palmitoyltransferase, encoded by Cpt1b or Cpt1a or Cpt1c or Cpt2.
- O-timnodonyl-L-carnitine [cytosol] -> O-timnodonyl-L-carnitine [mitochondrion]. transport into the mitochondria (carnitine), encoded by Slc25a20.
- CoA + O-timnodonyl-L-carnitine -> l-carnitine + timnodonyl coenzyme a in the mitochondrion. carnitine transferase, encoded by Cpt2.
- 2 H+ [cytosol] + o2 [cytosol] + ferrocytochrome c [mitochondrion] + (9Z,12Z,15Z-Octadecatrienoyl) coenzyme A [cytosol] <-> 2 h2o [cytosol] + ferricytochrome c [mitochondrion] + stearidonyl coenzyme a [cytosol]. GapFill-R07933, encoded by Fads2.
- atp c10h12n5o13p3 + CoA + stearidonic acid c18:4, n-3 <-> amp c10h12n5o7p + diphosphate + stearidonyl coenzyme a in the cytosol. fatty-acid--CoA ligase, encoded by Acsl1 or Acsl3 or Acsbg1 or Acsl4 or Acsl6 or LOC100772169 or Acsbg2 or Acsl5 or LOC100773414 or Slc27a3.
- h2o + stearidonyl coenzyme a -> H+ + CoA + stearidonic acid c18:4, n-3 in the cytosol. acyl-CoA thioesterase (C18:4), encoded by Acot7 or Acot11 or Acot13 or LOC100773433.
- atp c10h12n5o13p3 + 8 H+ + CoA + stearidonic acid c18:4, n-3 -> amp c10h12n5o7p + diphosphate + stearoyl-coa (n-c18:0coa) in the cytosol. Long-Chain-Fatty-Acid---Coa Ligase, encoded by Slc27a1 or Slc27a4 or Acsl4 or Acsl3 or Acsbg2 or Slc27a2 or Acsl1 or Acsl6 or Acsl5 or Acsbg1 or Slc27a3.
- h2o + (9Z,12Z,15Z-Octadecatrienoyl) coenzyme A -> H+ + CoA + alpha-linolenic acid, c18:3, n-3 in the cytosol. acyl-CoA thioesterase (C18:32), encoded by Acot7 or Acot11 or Acot13 or LOC100773433.
- atp c10h12n5o13p3 + CoA + alpha-linolenic acid, c18:3, n-3 -> amp c10h12n5o7p + diphosphate + (9Z,12Z,15Z-Octadecatrienoyl) coenzyme A in the cytosol. fatty-acid--CoA ligase (EC 6.2.1.3), encoded by Acsl1 or Acsl3 or Acsbg1 or Acsl4 or Acsl6 or LOC100772169 or Acsbg2 or Acsl5 or LOC100773414 or Slc27a3.
- H+ + o2 + NADPH + (9Z,12Z,15Z-Octadecatrienoyl) coenzyme A -> 2 h2o + NADP+ + stearidonyl coenzyme a in the cytosol. HMR 2472, encoded by Fads2 or Fads1 or Fads3.
- H+ + (9Z,12Z,15Z-Octadecatrienoyl) coenzyme A + malonyl coa c24h33n7o19p3s -> co2 + CoA + 3-oxoeicosa-cis,cis,cis-11,14,17-trienoyl coenzyme a in the cytosol. Very-Long-Chain 3-Oxoacyl Coenzyme A Synthase, encoded by Elovl5 or Elovl1 or Elovl4 or Elovl3 or Elovl7 or LOC100763438 or Elovl2.
- H+ + NADPH + 3-oxoeicosa-cis,cis,cis-11,14,17-trienoyl coenzyme a -> NADP+ + (3s)-hydroxy-eicosa-cis,cis,cis-11,14,17-trienoyl coenzyme a in the cytosol. Very-Long-Chain 3-Oxoacyl Coenzyme A Reductase, encoded by Hsd17b12.
- (3s)-hydroxy-eicosa-cis,cis,cis-11,14,17-trienoyl coenzyme a -> h2o + trans,cis,cis,cis-2,11,14,17-eicosatetraenoyl coenzyme a in the cytosol. Very-Long-Chain (3R)-3-Hydroxyacyl Coenzyme A Dehydratase, encoded by Hacd3 or Higd2a or Hacd1 or Hacd4 or Hacd2.
- H+ + NADPH + trans,cis,cis,cis-2,11,14,17-eicosatetraenoyl coenzyme a -> NADP+ + 11z,14z,17z-eicosatrienoyl coenzyme a in the cytosol. Very-Long-Chain Enoyl Coenzyme A Reductase, encoded by Tecr or Tecrl.
- atp c10h12n5o13p3 + CoA + 11z,14z,17z-eicosatrienoic acid <-> amp c10h12n5o7p + diphosphate + 11z,14z,17z-eicosatrienoyl coenzyme a in the cytosol. Long-Chain-Fatty-Acid Coenzyme A Ligase, encoded by Acsl4 or Acsbg1 or Acsl3 or Acsbg2 or Slc27a2 or Acsl1 or Acsl6 or Acsl5.
- h2o + 11z,14z,17z-eicosatrienoyl coenzyme a -> H+ + CoA + 11z,14z,17z-eicosatrienoic acid in the cytosol. Palmitoyl Coenzyme A Hydrolase, encoded by LOC100753222 or LOC100753824 or Acot7 or Baat or LOC100756541 or Them5 or Them4 or LOC100772859 or LOC100773433 or LOC118238884.
- H+ + malonyl coa c24h33n7o19p3s + 11z,14z,17z-eicosatrienoyl coenzyme a -> co2 + CoA + 3-oxo-docosa-13,16,19-all-cis-trienoyl coenzyme a in the cytosol. Very-Long-Chain 3-Oxoacyl Coenzyme A Synthase, encoded by Elovl5 or Elovl1 or Elovl4 or Elovl3 or Elovl7 or LOC100763438 or Elovl2.
- H+ + NADPH + 3-oxo-docosa-13,16,19-all-cis-trienoyl coenzyme a -> NADP+ + 3(s)-hydroxy-docosa-13,16,19-all-cis-trienoyl coenzyme a in the cytosol. Very-Long-Chain 3-Oxoacyl Coenzyme A Reductase, encoded by Hsd17b12.
- 3(s)-hydroxy-docosa-13,16,19-all-cis-trienoyl coenzyme a -> h2o + trans,cis,cis,cis-2,13,16,19-docosatetraenoyl coenzyme a in the cytosol. Very-Long-Chain (3R)-3-Hydroxyacyl Coenzyme A Dehydratase, encoded by Hacd3 or Higd2a or Hacd1 or Hacd4 or Hacd2.